Alanine, aspartate and glutamate metabolism in Streptococcus pneumoniae (strain P1031)
Subsystem of Path2Models BMID000000140475, a genome-scale metabolic model of Streptococcus pneumoniae (strain P1031). It holds 23 reactions and 30 genes.
The model assigns no subsystems; reactions are grouped by the KEGG pathway of their KEGG reaction, so a group may be only a fragment of its pathway. Arrows are two-way because the pipeline did not curate directions.

1. 5-phosphoribosylamine:diphosphate phospho-alpha-D-ribosyltransferase (glutamate-amidating), EC 2.4.2.14
   H2O + L-glutamine zwitterion + 5-phosphoribosyl diphosphate <=> diphosphate(3-) + 5-phosphonato-D-ribosylaminium(1-) + L-glutamate  (intracellular)
   Genes: SPP_0111 or MetaCyc_GHE7_110_MONOMER

2. hydrogen-carbonate:L-glutamine amido-ligase (ADP-forming, carbamate-phosphorylating), EC 6.3.5.5
   H2O + 2 ATP + L-glutamine zwitterion + bicarbonate <=> 2 H(+) + carbamoyl phosphate(2-) + 2 ADP + L-glutamate + phosphate  (intracellular)
   Genes: SPP_1313 or SPP_1314 or MetaCyc_GHE7_875_MONOMER or MetaCyc_GHE7_1288_MONOMER or MetaCyc_GHE7_1289_MONOMER

3. carbamoyl-phosphate:L-aspartate carbamoyltransferase, EC 2.1.3.2
   H(+) + N-carbamoyl-L-aspartate(2-) + phosphate <=> carbamoyl phosphate(2-) + L-aspartate(1-)  (intracellular)
   Genes: SPP_1315 or MetaCyc_GHE7_1290_MONOMER

4. IMP:L-aspartate ligase (GDP-forming), EC 6.3.4.4
   H(+) + IMP(2-) + L-aspartate(1-) + GTP <=> 2 H(+) + GDP(2-) + N(6)-(1,2-dicarboxylatoethyl)-AMP(4-) + phosphate  (intracellular)
   Genes: SPP_0027 or MetaCyc_GHE7_26_MONOMER

5. N6-(1,2-dicarboxyethyl)AMP AMP-lyase (fumarate-forming), EC 4.3.2.2
   AMP + fumarate(2-) <=> N(6)-(1,2-dicarboxylatoethyl)-AMP(4-)  (intracellular)
   Genes: SPP_0121 or MetaCyc_GHE7_120_MONOMER

6. L-aspartate:ammonia ligase (AMP-forming), EC 6.3.1.1, 6.3.5.4
   H(+) + diphosphate(3-) + AMP + L-asparagine zwitterion <=> NH4(+) + ATP + L-aspartate(1-)  (intracellular)
   Genes: SPP_1991 or SPP_2022 or MetaCyc_GHE7_1949_MONOMER

7. L-Asparagine amidohydrolase, EC 3.5.1.1, 3.5.1.38, 3.5.5.4
   NH4(+) + L-aspartate(1-) <=> L-asparagine zwitterion + H2O  (intracellular)
   Genes: SPP_2022 or SPP_1991 or MetaCyc_GHE7_1978_MONOMER

8. L-aspartate:L-glutamine amido-ligase (AMP-forming), EC 6.3.5.4
   H2O + ATP + L-glutamine zwitterion + L-aspartate(1-) <=> H(+) + diphosphate(3-) + AMP + L-asparagine zwitterion + L-glutamate  (intracellular)
   Genes: SPP_1991 or SPP_2022

9. L-Alanine:2-oxoglutarate aminotransferase, EC 2.6.1.2
   pyruvate + L-glutamate <=> 2-oxoglutarate + L-alanine zwitterion  (intracellular)
   Genes: SPP_2017

10. L-Glutamate:NADP+ oxidoreductase (deaminating), EC 1.4.1.13, 1.4.1.2, 1.4.1.3, 1.4.1.4
   H2O + NADP(+) + L-glutamate <=> H(+) + NH4(+) + 2-oxoglutarate + NADPH  (intracellular)
   Genes: SPP_1344 or MetaCyc_GHE7_1319_MONOMER

11. L-glutamate:NAD+ oxidoreductase (deaminating), EC 1.4.1.2, 1.4.1.3, 1.4.1.4
   H2O + NAD(+) + L-glutamate <=> H(+) + NADH(2-) + NH4(+) + 2-oxoglutarate  (intracellular)
   Genes: SPP_1344

12. L-glutamate:NAD+ oxidoreductase (transaminating), EC 1.4.1.14
   H(+) + NADH(2-) + 2-oxoglutarate + L-glutamine zwitterion <=> NAD(+) + 2 L-glutamate  (intracellular)
   Genes: SPP_1344

13. L-Glutamate:ammonia ligase (ADP-forming), EC 6.3.1.2
   H(+) + L-glutamine zwitterion + ADP + phosphate <=> NH4(+) + ATP + L-glutamate  (intracellular)
   Genes: SPP_0524 or MetaCyc_GHE7_517_MONOMER

14. L-glutamine:D-fructose-6-phosphate isomerase (deaminating), EC 2.6.1.16
   L-glutamine zwitterion + beta-D-fructofuranose 6-phosphate(2-) <=> 2-ammonio-2-deoxy-D-glucopyranose 6-phosphate(1-) + L-glutamate  (intracellular)
   Genes: SPP_0316 or SPP_1434 or MetaCyc_GHE7_308_MONOMER

15. L-Glutamine amidohydrolase, EC 1.4.1.13, 1.4.7.1, 3.5.1.2, 3.5.1.38, 4.3.3.6, 6.3.5.4, 6.3.5.5
   H2O + L-glutamine zwitterion <=> NH4(+) + L-glutamate  (intracellular)
   Genes: SPP_0524 or MetaCyc_GHE7_875_MONOMER or MetaCyc_GHE7_1456_MONOMER or MetaCyc_GHE7_1288_MONOMER or MetaCyc_GHE7_1289_MONOMER

16. L-Glutamate:NADP+ oxidoreductase (transaminating), EC 1.4.1.13
   H(+) + 2-oxoglutarate + L-glutamine zwitterion + NADPH <=> NADP(+) + 2 L-glutamate  (intracellular)
   Genes: SPP_1344

17. L-Aspartate:2-oxoglutarate aminotransferase, EC 2.6.1.1
   oxaloacetate + L-glutamate <=> 2-oxoglutarate + L-aspartate(1-)  (intracellular)
   Genes: SPP_2017 or MetaCyc_GHE7_1534_MONOMER

18. L-Citrulline:L-aspartate ligase (AMP-forming), EC 6.3.4.5
   H(+) + diphosphate(3-) + AMP + (N(omega)-L-arginino)succinate(1-) <=> L-citrulline zwitterion + ATP + L-aspartate(1-)  (intracellular)
   Genes: SPP_0172 or MetaCyc_GHE7_169_MONOMER

19. L-alanine:oxaloacetate aminotransferase, EC 2.6.1.12
   pyruvate + L-aspartate(1-) <=> L-alanine zwitterion + oxaloacetate  (intracellular)
   Genes: SPP_2017

20. L-Alanine:glyoxylate aminotransferase, EC 2.6.1.44
   pyruvate + glycine <=> L-alanine zwitterion + glyoxylate  (intracellular)
   Genes: SPP_2017

21. L-Alanine:NAD+ oxidoreductase (deaminating), EC 1.4.1.1
   H2O + L-alanine zwitterion + NAD(+) <=> H(+) + NADH(2-) + NH4(+) + pyruvate  (intracellular)
   Genes: SPP_2017

22. Carbon-dioxide:ammonia ligase (ADP-forming,carbamate-phosphorylating), EC 6.3.4.16
   3 H(+) + carbamoyl phosphate(2-) + 2 ADP + phosphate <=> CO(2) + NH4(+) + H2O + 2 ATP  (intracellular)
   Genes: SPP_2201 or MetaCyc_GHE7_875_MONOMER

23. 2-(Nomega-L-arginino)succinate arginine-lyase (fumarate-forming), EC 4.3.2.1
   L-argininium(1+) + fumarate(2-) <=> (N(omega)-L-arginino)succinate(1-)  (intracellular)